Rubisco shunt in an organism or community that the file does not name
Subsystem of Oxford Tomato Core Model (rtsantos3/RiceMM), a genome-scale metabolic model of an organism or community that the file does not name. It holds 14 reactions.

1. RIBULP3EPIM-RXN:ribulose phosphate 3-epimerase, EC 5.1.3.1
   RIBULOSE-5P ⇌ XYLULOSE-5-PHOSPHATE  (cytoplasm)

2. 3PGAREARR-RXN:Phosphoglycerate mutase, EC 5.4.2.1
   3-Phosphoglycerate ⇌ 2-PG  (cytoplasm)

3. 2PGADEHYDRAT-RXN:Phosphopyruvate hydratase, EC 4.2.1.11
   2-PG ⇌ PHOSPHO-ENOL-PYRUVATE + H2O  (cytoplasm)

4. PEPDEPHOS-RXN:Pyruvate kinase, EC 2.7.1.40
   0.85 H+ + 0.5 ADP + PHOSPHO-ENOL-PYRUVATE + 0.5 aADP → 0.35 aATP + 0.65 ATP + Pyruvate  (cytoplasm)

5. RIBULOSE-BISPHOSPHATE-CARBOXYLASE-RXN:Ribulose-bisphosphate carboxylase, EC 4.1.1.39
   CARBON-DIOXIDE + H2O + D-RIBULOSE-15-P2 → 2 H+ + 2 3-Phosphoglycerate  (plastid)

6. 3PGAREARR-RXN:Phosphoglycerate mutase, EC 5.4.2.1
   3-Phosphoglycerate ⇌ 2-PG  (plastid)

7. 2PGADEHYDRAT-RXN:Phosphopyruvate hydratase, EC 4.2.1.11
   2-PG ⇌ PHOSPHO-ENOL-PYRUVATE + H2O  (plastid)

8. PEPDEPHOS-RXN:Pyruvate kinase, EC 2.7.1.40
   0.9 H+ + 0.2 aADP + PHOSPHO-ENOL-PYRUVATE + 0.8 ADP → Pyruvate + 0.9 ATP + 0.1 aATP  (plastid)

9. PHOSPHORIBULOKINASE-RXN:Phosphoribulokinase, EC 2.7.1.19
   0.1 aATP + 0.9 ATP + RIBULOSE-5P → 0.8 ADP + 0.9 H+ + D-RIBULOSE-15-P2 + 0.2 aADP  (plastid)

10. TRANSALDOL-RXN:Transaldolase, EC 2.2.1.2
   Glyceraldehyde3-phosphate + D-SEDOHEPTULOSE-7-P ⇌ ERYTHROSE-4P + FRUCTOSE-6P  (plastid)

11. 2TRANSKETO-RXN:Transketolase, EC 2.2.1.1
   XYLULOSE-5-PHOSPHATE + ERYTHROSE-4P ⇌ Glyceraldehyde3-phosphate + FRUCTOSE-6P  (plastid)

12. 1TRANSKETO-RXN:Transketolase, EC 2.2.1.1
   Glyceraldehyde3-phosphate + D-SEDOHEPTULOSE-7-P ⇌ XYLULOSE-5-PHOSPHATE + RIBOSE_5P  (plastid)

13. RIB5PISOM-RXN:Ribose 5-phosphate epimerase, EC 5.3.1.6
   RIBOSE_5P ⇌ RIBULOSE-5P  (plastid)

14. RIBULP3EPIM-RXN:ribulose phosphate 3-epimerase, EC 5.1.3.1
   RIBULOSE-5P ⇌ XYLULOSE-5-PHOSPHATE  (plastid)